One subsystem of bc1016 (lanl/metconsin), a genome-scale metabolic model of an organism or community that the file does not name: 16 reactions and 1 gene.
The model file names no subsystems; reactions are grouped by the subsystem or pathway that their identifiers have in BiGG, VMH, KEGG or MetaCyc, so a group may be only a fragment of its pathway.

1. (R)-3-Hydroxytetradecanoly-[acyl-carrier-protein]:UDP-N-acetyl-glucosamine 3-O-(3-hydroxytetradecanoyl)transferase, EC 2.3.1.129
   UDP-N-acetylglucosamine + H+ + HMA -> UDP-3-O-(beta-hydroxymyristoyl)-N-acetylglucosamine + ACP  (cytosol)
   Genes: FGEMFOOK_01547

2. UDP-3-O-[(3R)-3-hydroxymyristoyl]-N-acetylglucosamine amidohydrolase, EC 3.5.1.108
   H2O + UDP-3-O-(beta-hydroxymyristoyl)-N-acetylglucosamine -> UDP-3-O-(beta-hydroxymyristoyl)-D-glucosamine + Acetate  (cytosol)

3. (3R)-3-hydroxymyristoyl-[acyl-carrier protein]:UDP-3-O-[(3R)-3-hydroxymyristoyl]-alpha-D-glucosamine N-acetyltransferase, EC 2.3.1.191
   HMA + UDP-3-O-(beta-hydroxymyristoyl)-D-glucosamine -> UDP-2,3-bis(3-hydroxytetradecanoyl)glucosamine + ACP  (cytosol)

4. UDP-2,3-bis[(3R)-3-hydroxymyristoyl]-alpha-D-glucosamine 2,3-bis[(3R)-3-hydroxymyristoyl]-beta-D-glucosaminyl 1-phosphate phosphohydrolase, EC 3.6.1.54
   H2O + UDP-2,3-bis(3-hydroxytetradecanoyl)glucosamine -> UMP + Lipid X + 2 H+  (cytosol)

5. UDP-2,3-bis(3-hydroxytetradecanoyl)glucosamine:2,3-bis-(3-hydroxytetradecanoyl)-alpha-D-glucosaminyl-1-phosphate 2,3-bis(3-hydroxytetradecanoyl)-glucosaminyltransferase, EC 2.4.1.182
   Lipid X + UDP-2,3-bis(3-hydroxytetradecanoyl)glucosamine -> Lipid A disaccharide + UDP  (cytosol)

6. ATP:2,3,2',3'-tetrakis(3-hydroxytetradecanoyl)-D-glucosaminyl-beta-D-1,6-glucosaminyl-alpha-phosphate 4-O'-phosphotransferase, EC 2.7.1.130
   ATP + Lipid A disaccharide -> ADP + H+ + Lipid IV(A)  (cytosol)

7. CMP-3-deoxy-D-manno-oct-2-ulosonate:lipid IVA 3-deoxy-D-manno-oct-2-ulosonate transferase, EC 2.4.99.12
   Lipid IV(A) + CMP-KDO -> CMP + H+ + KDO-lipid IV(A)  (cytosol)

8. CMP-3-deoxy-D-manno-oct-2-ulosonate:(KDO)-lipid IVA 3-deoxy-D-manno-oct-2-ulosonate transferase, EC 2.4.99.13
   KDO-lipid IV(A) + CMP-KDO -> kdo2-lipid iva + CMP + H+  (cytosol)

9. Endotoxin Synthesis (lauroyl transferase), EC 2.3.1.241, 2.3.1.-
   kdo2-lipid iva + Dodecanoyl-ACP -> ACP + Lauroyl-KDO2-lipid IV(A)  (cytosol)

10. Endotoxin Synthesis (myristoyl transferase), EC 2.3.1.-
   Lauroyl-KDO2-lipid IV(A) + Myristoyl-ACP -> kdo2-lipid a + ACP  (cytosol)

11. D-glycero-beta-D-manno-heptose-7-phosphate aldose-ketose-isomerase, EC 5.3.1.28
   Sedoheptulose7-phosphate -> D-Glycero-D-manno-heptose7-phosphate  (cytosol)

12. ATP:D-glycero-beta-D-manno-heptose 7-phosphate 1-phosphotransferase, EC 2.7.1.167
   D-Glycero-D-manno-heptose7-phosphate + ATP -> ADP + H+ + D-Glycero-D-manno-heptose1-7-bisphosphate  (cytosol)

13. D-glycero-beta-D-manno-heptose 1,7-bisphosphate 7-phosphohydrolase, EC 3.1.3.82
   D-Glycero-D-manno-heptose1-7-bisphosphate + H2O -> Phosphate + D-Glycero-D-manno-heptose1-phosphate  (cytosol)

14. ATP:D-glycero-beta-D-manno-heptose 1-phosphate adenylyltransferase, EC 2.7.7.70
   ATP + D-Glycero-D-manno-heptose1-phosphate -> PPi + ADP-D-glycero-D-manno-heptose  (cytosol)

15. ADP-D-glycero-D-manno-heptose 6-epimerase, EC 5.1.3.20
   ADP-D-glycero-D-manno-heptose -> ADP-L-glycero-D-manno-heptose  (cytosol)

16. CTP:3-deoxy-D-manno-octulosonate cytidylyltransferase, EC 2.7.7.38
   KDO + CTP -> CMP-KDO + PPi + H+  (cytosol)

Subsystem: Lipopolysaccharide biosynthesis